One subsystem of Model Exported from COBRA Toolbox (emilpaulitz/PCM), a genome-scale metabolic model of an organism or community that the file does not name: 4 reactions.

1. phospholipase D, EC 3.1.4.4
   H2O, water [cytosol] + [GP0101] PC(16:0/18:2(9Z,12Z)) [outerChloroplastEnvelopeMembrane] + 0.448082 prot_standard [chloroplast] => H+, proton [cytosol] + Choline [cytosol] + [GP1001] PA(16:0/18:2(9Z,12Z)), eukaryotic [outerChloroplastEnvelopeMembrane]

2. phospholipase D, EC 3.1.4.4
   H2O, water [cytosol] + [GP0101] PC(18:2(9Z,12Z)/18:2(9Z,12Z)) [outerChloroplastEnvelopeMembrane] + 0.448082 prot_standard [chloroplast] => H+, proton [cytosol] + Choline [cytosol] + [GP1001] PA(18:2(9Z,12Z)/18:2(9Z,12Z)) [outerChloroplastEnvelopeMembrane]

3. sn-Glycerol-3-phosphate:NAD+ 2-oxidoreductase, EC 1.1.1.8
   NADH + H+, proton + glycerone phosphate + 0.448082 prot_standard => sn-Glycerol 3-phosphate + NAD+  (chloroplast)

4. sn-glycerol-3-phosphate:NADP+ 2-oxidoreductase, EC 1.1.1.94
   NADP+ + sn-Glycerol 3-phosphate + 0.448082 prot_standard => NADPH + H+, proton + glycerone phosphate  (chloroplast)
   Note: Evidence and GPR from Uniprot or BRENDA

Subsystem: glycerophospholipid metabolism